One subsystem of AGORA2 Pseudomonas stutzeri SDM LAC, a genome-scale metabolic model of Pseudomonas stutzeri SDM LAC, version 2.01: 5 reactions and 7 genes.
Reactions are grouped by the subsystem they have in other AGORA2 strains.

1. Aminobutyraldehyde Dehydrogenase, EC 1.2.1.-, 1.2.1.19, 1.2.1.3
   4-Aminobutanal + Water + Nicotinamide adenine dinucleotide → 4-Aminobutanoate + 2 proton + Nicotinamide adenine dinucleotide - reduced  (cytoplasm)
   Genes: PSTU_RS0115060 or PSTU_RS0109410 or PSTU_RS0100295 or PSTU_RS0105790

2. 4-Aminobutyraldehyde:nad[c]+ oxidoreductase, EC 1.2.1.3
   4-Aminobutanal + Water + Nicotinamide adenine dinucleotide phosphate ⇌ 4-Aminobutanoate + 2 proton + Nicotinamide adenine dinucleotide phosphate - reduced  (cytoplasm)
   Genes: PSTU_RS0109410 or PSTU_RS0100295 or PSTU_RS0105790 or PSTU_RS0115060

3. Aspartate 1-Decarboxylase, EC 4.1.1.11, 4.1.1.15
   L-aspartate + proton → beta-alanine + Carbon dioxide  (cytoplasm)
   Genes: 1109445.3.3120.peg

4. B-alanine-pyruvate aminotransferase, EC 2.6.1.18
   beta-alanine + Pyruvate ⇌ L-alanine + 3-oxopropanoate  (cytoplasm)
   Genes: PSTU_RS0109405 or PSTU_RS0109535

5. Beta-Aminopropion Aldehyde:NAD+ Oxidoreductase
   beta-Aminopropion aldehyde + Water + Nicotinamide adenine dinucleotide → beta-alanine + 2 proton + Nicotinamide adenine dinucleotide - reduced  (cytoplasm)
   Genes: PSTU_RS0100295 or PSTU_RS0105790 or PSTU_RS0109410 or PSTU_RS0115060

Subsystem: Beta-alanine metabolism